Pathway: Metabolic pathways - Picosynechococcus sp. PCC 11901 (part 3 of 3)
KEGG pathway pip01100
Organism: Picosynechococcus sp. PCC 11901 (Prokaryotes > Bacteria > Cyanobacteriota > Picosynechococcus)
Genes are placed on KEGG's reference pathway by orthology. The organism may not use every step.
Only part of this genome's gene assignments is listed here.

[Further reactions]
D-glycero-beta-D-manno-Heptose 1,7-bisphosphate <=> D-glycero-beta-D-manno-Heptose 1-phosphate. D-glycero-beta-D-manno-Heptose 1,7-bisphosphate + H2O <=> D-glycero-beta-D-manno-Heptose 1-phosphate + Orthophosphate (R05647, EC 3.1.3.82). Catalysed by D-glycero-D-manno-heptose 1,7-bisphosphate phosphatase: FEK30_13850.
L-Tyrosine <=> 3-(4-Hydroxyphenyl)pyruvate. L-Tyrosine + 2-Oxoglutarate <=> 3-(4-Hydroxyphenyl)pyruvate + L-Glutamate (R00734, EC 2.6.1.1). Catalysed by aspartate aminotransferase: FEK30_06650.
L-Aspartate <=> Iminoaspartate. L-Aspartate + Oxygen <=> Iminoaspartate + Hydrogen peroxide (R00481, EC 1.4.3.16). Catalysed by L-aspartate oxidase: nadB (FEK30_05570).
Iminoaspartate <=> Quinolinate. Quinolinate + 2 H2O + Orthophosphate <=> Iminoaspartate + Glycerone phosphate (R04292, EC 2.5.1.72). Catalysed by quinolinate synthase: nadA (FEK30_14160).
O-Phospho-L-homoserine <=> L-Threonine. O-Phospho-L-homoserine + H2O <=> L-Threonine + Orthophosphate (R01466, EC 4.2.3.1). Catalysed by threonine synthase: FEK30_11210.
GTP <=> (8S)-3',8-Cyclo-7,8-dihydroguanosine 5'-triphosphate. GTP + S-Adenosyl-L-methionine + Reduced acceptor <=> (8S)-3',8-Cyclo-7,8-dihydroguanosine 5'-triphosphate + 5'-Deoxyadenosine + L-Methionine + Acceptor (R09394, EC 4.1.99.22). Catalysed by GTP 3',8-cyclase: moaA (FEK30_11005).
(8S)-3',8-Cyclo-7,8-dihydroguanosine 5'-triphosphate <=> Precursor Z. (8S)-3',8-Cyclo-7,8-dihydroguanosine 5'-triphosphate + H2O <=> Precursor Z + Diphosphate (R11372, EC 4.6.1.17). Catalysed by cyclic pyranopterin monophosphate synthase: moaC (FEK30_15740).
Molybdopterin <=> Adenylated molybdopterin. ATP + Molybdopterin <=> Diphosphate + Adenylated molybdopterin (R09726, EC 2.7.7.75). Catalysed by molybdopterin adenylyltransferase: FEK30_06915.
L-Serine <=> Pyruvate. L-Serine <=> Pyruvate + Ammonia (R00220, EC 4.3.1.19). Catalysed by threonine dehydratase: ilvA.
L-Histidine <=> Hercynine. L-Histidine + 3 S-Adenosyl-L-methionine + H+ <=> Hercynine + 3 S-Adenosyl-L-homocysteine (R01169, EC 2.1.1.44). Catalysed by L-histidine Nalpha-methyltransferase: egtD (FEK30_16030).
GDP-mannose <=> GDP-4-dehydro-6-deoxy-D-mannose. GDP-mannose <=> GDP-4-dehydro-6-deoxy-D-mannose + H2O (R00888, EC 4.2.1.47). Catalysed by GDPmannose 4,6-dehydratase: gmd (FEK30_02475).
S-Adenosyl-L-methionine <=> S-Adenosyl-L-homocysteine. S-Adenosyl-L-methionine + DNA cytosine <=> S-Adenosyl-L-homocysteine + 5-Methylcytosine in DNA (R04858, EC 2.1.1.37). Catalysed by DNA (cytosine-5)-methyltransferase 1: FEK30_01865.
IMP <=> N6-(1,2-Dicarboxyethyl)-AMP. GTP + IMP + L-Aspartate <=> GDP + Orthophosphate + N6-(1,2-Dicarboxyethyl)-AMP (R01135, EC 6.3.4.4). Catalysed by adenylosuccinate synthase: FEK30_08520.
Xanthosine 5'-phosphate <=> GMP. ATP + Xanthosine 5'-phosphate + Ammonia <=> AMP + Diphosphate + GMP (R01230, EC 6.3.5.2). Catalysed by GMP synthase (glutamine-hydrolysing): guaA (FEK30_11010).
Xanthosine 5'-phosphate <=> GMP. ATP + Xanthosine 5'-phosphate + L-Glutamine + H2O <=> AMP + Diphosphate + GMP + L-Glutamate (R01231, EC 6.3.5.2). Catalysed by GMP synthase (glutamine-hydrolysing): guaA.
UDP-alpha-D-galactose <=> UDP-glucose. UDP-glucose <=> UDP-alpha-D-galactose (R00291, EC 5.1.3.2). Catalysed by UDP-glucose 4-epimerase: galE (FEK30_12910).
(S)-1-Pyrroline-5-carboxylate <=> L-Proline. L-Proline + NAD+ <=> (S)-1-Pyrroline-5-carboxylate + NADH + H+ (R01248, EC 1.5.1.2). Catalysed by pyrroline-5-carboxylate reductase: proC.
4-Amino-5-hydroxymethyl-2-methylpyrimidine <=> 4-Amino-2-methyl-5-(phosphooxymethyl)pyrimidine. ATP + 4-Amino-5-hydroxymethyl-2-methylpyrimidine <=> ADP + 4-Amino-2-methyl-5-(phosphooxymethyl)pyrimidine (R03471, EC 2.7.1.49). Catalysed by hydroxymethylpyrimidine/phosphomethylpyrimidine kinase: thiD.
D-glycero-alpha-D-manno-Heptose 1,7-bisphosphate <=> D-glycero-alpha-D-manno-Heptose 1-phosphate. D-glycero-alpha-D-manno-Heptose 1,7-bisphosphate + H2O <=> D-glycero-alpha-D-manno-Heptose 1-phosphate + Orthophosphate (R09771, EC 3.1.3.83). Catalysed by D-glycero-D-manno-heptose 1,7-bisphosphate phosphatase: FEK30_13850.
1,6-Anhydro-N-acetyl-beta-muramate <=> N-Acetylmuramic acid 6-phosphate. ATP + 1,6-Anhydro-N-acetyl-beta-muramate + H2O <=> ADP + N-Acetylmuramic acid 6-phosphate (R12755, EC 2.7.1.170). Catalysed by anhydro-N-acetylmuramic acid kinase: FEK30_03620.
L-Arogenate <=> L-Phenylalanine. L-Arogenate <=> L-Phenylalanine + H2O + CO2 (R00691, EC 4.2.1.51). Catalysed by prephenate dehydratase: pheA.
UDP-glucose <=> UDP-6-sulfoquinovose. UDP-glucose + Sulfite <=> UDP-6-sulfoquinovose + H2O (R05775, EC 3.13.1.1). Catalysed by UDP-sulfoquinovose synthase: FEK30_08330.
gamma-L-Glutamyl-L-cysteine <=> Glutathione. ATP + gamma-L-Glutamyl-L-cysteine + Glycine <=> ADP + Orthophosphate + Glutathione (R00497, EC 6.3.2.3). Catalysed by glutathione synthase: gshB (FEK30_09840).
Starch <=> D-Glucose 1-phosphate. Starch + Orthophosphate <=> Amylose + D-Glucose 1-phosphate (R02111, EC 2.4.1.1). Catalysed by glycogen phosphorylase: FEK30_06485, FEK30_14945; 4-alpha-glucanotransferase: malQ (FEK30_05710).
Hexadecanoic acid <=> Palmitoyl-CoA. ATP + Hexadecanoic acid + CoA <=> AMP + Palmitoyl-CoA + Diphosphate (R01280, EC 6.2.1.3). Catalysed by long-chain-fatty-acid---CoA ligase: FEK30_07485.
Ubiquinone + NADH + H+ => Ubiquinol + NAD+. Ubiquinone + NADH + H+ + 4 H+ <=> Ubiquinol + NAD+ + 4 H+ (R11945, EC 7.1.1.2). Catalysed by NAD(P)H-quinone oxidoreductase subunit 1: nuoH (FEK30_08745); NAD(P)H-quinone oxidoreductase subunit 4L: nuoK (FEK30_08730); NAD(P)H-quinone oxidoreductase subunit 5: FEK30_04910; NAD(P)H-quinone oxidoreductase subunit H: FEK30_02350.
Plastoquinone + H2O => Plastoquinol + Oxygen. 2 H2O + 2 Plastoquinone + 4 hn <=> Oxygen + 2 Plastoquinol (R09503, EC 1.10.3.9). Catalysed by photosystem II P680 reaction center D1 protein: psbA (FEK30_04830), psbA (FEK30_11285), psbA (FEK30_15065); photosystem II P680 reaction center D2 protein: psbD (FEK30_12100), psbD (FEK30_15225).
Reduced plastocyanin + Oxidized ferredoxin => Oxidized plastocyanin + Reduced ferredoxin. Reduced plastocyanin + Oxidized ferredoxin + hn <=> Oxidized plastocyanin + Reduced ferredoxin (R09542, EC 1.97.1.12). Catalysed by photosystem I P700 chlorophyll a apoprotein A1: psaA (FEK30_14125); photosystem I P700 chlorophyll a apoprotein A2: psaB (FEK30_14130); photosystem I iron-sulfur center: psaC (FEK30_12240).
2-Oxoadipate <=> Glutaryl-CoA. 2-Oxoadipate + CoA + NAD+ <=> Glutaryl-CoA + CO2 + NADH + H+ (R01933, EC 1.2.1.-). Catalysed by dihydrolipoyl dehydrogenase: lpdA.
3-Oxostearoyl-[acp] <=> (3R)-3-Hydroxyoctadecanoyl-[acyl-carrier protein]. 3-Oxostearoyl-[acp] + NADPH + H+ <=> (3R)-3-Hydroxyoctadecanoyl-[acyl-carrier protein] + NADP+ (R07763, EC 1.1.1.100). Catalysed by 3-oxoacyl-[acyl-carrier protein] reductase: fabG.
(3R)-3-Hydroxyoctadecanoyl-[acyl-carrier protein] <=> (2E)-Octadecenoyl-[acp]. (3R)-3-Hydroxyoctadecanoyl-[acyl-carrier protein] <=> (2E)-Octadecenoyl-[acp] + H2O (R07764, EC 2.3.1.-, 4.2.1.-). Catalysed by 3-hydroxyacyl-[acyl-carrier-protein] dehydratase: fabZ.
(2E)-Octadecenoyl-[acp] <=> Octadecanoyl-[acyl-carrier protein]. (2E)-Octadecenoyl-[acp] + NADH + H+ <=> Octadecanoyl-[acyl-carrier protein] + NAD+ (R07765, EC 1.3.1.9). Catalysed by enoyl-[acyl-carrier protein] reductase I: fabI.
L-Glutamate <=> L-Glutamine. L-Glutamine + H2O <=> L-Glutamate + Ammonia (R00256, EC 3.5.1.2, 6.3.5.5). Catalysed by carbamoyl-phosphate synthase large subunit: carB; carbamoyl-phosphate synthase small subunit: carA; phosphoribosylformylglycinamidine synthase subunit PurQ / glutaminase: purQ.
L-Glutamate <=> (S)-1-Pyrroline-5-carboxylate. (S)-1-Pyrroline-5-carboxylate + NAD+ + 2 H2O <=> L-Glutamate + NADH + H+ (R00707, EC 1.2.1.88). Catalysed by RHH-type transcriptional regulator, proline utilization regulon repressor / proline dehydrogenase / delta 1-pyrroline-5-carboxylate dehydrogenase: pruA.
(4R)-4-Hydroxy-2-oxoglutarate <=> L-erythro-4-Hydroxyglutamate. L-erythro-4-Hydroxyglutamate + 2-Oxoglutarate <=> (4R)-4-Hydroxy-2-oxoglutarate + L-Glutamate (R05052, EC 2.6.1.1). Catalysed by aspartate aminotransferase: FEK30_06650.
L-erythro-4-Hydroxyglutamate <=> L-1-Pyrroline-3-hydroxy-5-carboxylate. L-1-Pyrroline-3-hydroxy-5-carboxylate + NAD+ + 2 H2O <=> L-erythro-4-Hydroxyglutamate + NADH + H+ (R04444, EC 1.2.1.88). Catalysed by RHH-type transcriptional regulator, proline utilization regulon repressor / proline dehydrogenase / delta 1-pyrroline-5-carboxylate dehydrogenase: pruA.
L-erythro-4-Hydroxyglutamate <=> L-1-Pyrroline-3-hydroxy-5-carboxylate. L-1-Pyrroline-3-hydroxy-5-carboxylate + NADP+ + 2 H2O <=> L-erythro-4-Hydroxyglutamate + NADPH + H+ (R04445, EC 1.2.1.88). Catalysed by RHH-type transcriptional regulator, proline utilization regulon repressor / proline dehydrogenase / delta 1-pyrroline-5-carboxylate dehydrogenase: pruA.
L-erythro-4-Hydroxyglutamate <=> L-4-Hydroxyglutamate semialdehyde. L-erythro-4-Hydroxyglutamate + NADH + H+ <=> L-4-Hydroxyglutamate semialdehyde + NAD+ + H2O (R05051, EC 1.2.1.88). Catalysed by RHH-type transcriptional regulator, proline utilization regulon repressor / proline dehydrogenase / delta 1-pyrroline-5-carboxylate dehydrogenase: pruA.
Glyoxylate <=> Glycolate. Glycolate + Acceptor <=> Glyoxylate + Reduced acceptor (R00476, EC 1.1.99.14). Catalysed by glycolate dehydrogenase FAD-linked subunit: glcD.
Acetate <=> Acetyl adenylate. ATP + Acetate <=> Diphosphate + Acetyl adenylate (R00316, EC 6.2.1.1). Catalysed by acetyl-CoA synthetase: acs.
Acetyl adenylate <=> Acetyl-CoA. Acetyl adenylate + CoA <=> AMP + Acetyl-CoA (R00236, EC 6.2.1.1). Catalysed by acetyl-CoA synthetase: acs.
L-Cysteate <=> 3-Sulfopyruvate. L-Cysteate + 2-Oxoglutarate <=> 3-Sulfopyruvate + L-Glutamate (R02433, EC 2.6.1.1). Catalysed by aspartate aminotransferase: FEK30_06650.
3-Sulfinylpyruvate <=> 3-Sulfino-L-alanine. 3-Sulfino-L-alanine + 2-Oxoglutarate <=> 3-Sulfinylpyruvate + L-Glutamate (R02619, EC 2.6.1.1). Catalysed by aspartate aminotransferase: FEK30_06650.
L-Cysteine + [Enzyme]-cysteine <=> [Enzyme]-S-sulfanylcysteine. [Enzyme]-cysteine + L-Cysteine <=> [Enzyme]-S-sulfanylcysteine + L-Alanine (R07460, EC 2.8.1.7). Catalysed by cysteine desulfurase: FEK30_08055.
Mercaptopyruvate <=> L-Cysteine. L-Cysteine + 2-Oxoglutarate <=> Mercaptopyruvate + Glutamate (R00896, EC 2.6.1.1). Catalysed by aspartate aminotransferase: FEK30_06650.
Phosphoenolpyruvate <=> Pyruvate. Nucleoside triphosphate + Pyruvate <=> NDP + Phosphoenolpyruvate (R02320, EC 2.7.1.40). Catalysed by pyruvate kinase: pyk.
Oxaloacetate <=> L-Aspartate. L-Aspartate + H2O + Oxygen <=> Oxaloacetate + Ammonia + Hydrogen peroxide (R00357, EC 1.4.3.16). Catalysed by L-aspartate oxidase: nadB.
2-Oxoglutarate <=> Succinyl-CoA. 2-Oxoglutarate + CoA + NAD+ <=> Succinyl-CoA + CO2 + NADH + H+ (R08549, EC 1.2.1.105). Catalysed by dihydrolipoyl dehydrogenase: lpdA.
D-Glutamate <=> D-Glutamine. D-Glutamine + H2O <=> D-Glutamate + Ammonia (R01579, EC 3.5.1.2). Catalysed by phosphoribosylformylglycinamidine synthase subunit PurQ / glutaminase: purQ.
Phenylpyruvate <=> 2-Hydroxy-3-phenylpropenoate (R01378, EC 5.3.2.1). Catalysed by phenylpyruvate tautomerase: FEK30_06925.
L-Phenylalanine <=> 2-Phenylacetamide. L-Phenylalanine + Oxygen <=> 2-Phenylacetamide + CO2 (R00698, EC 1.11.1.21). Catalysed by catalase-peroxidase: katG (FEK30_01675).
3-(4-Hydroxyphenyl)pyruvate <=> 2-Hydroxy-3-(4-hydroxyphenyl)propenoate (R03342, EC 5.3.2.1). Catalysed by phenylpyruvate tautomerase: FEK30_06925.
4-Coumaryl alcohol <=> p-Hydroxyphenyl lignin (R04007, EC 1.11.1.21). Catalysed by catalase-peroxidase: katG.
Coniferyl alcohol <=> Guaiacyl lignin (R02596, EC 1.11.1.21). Catalysed by catalase-peroxidase: katG.
Sinapyl alcohol <=> Syringyl lignin (R03919, EC 1.11.1.21). Catalysed by catalase-peroxidase: katG.
D-Fructose 6-phosphate <=> D-Fructose 1,6-bisphosphate. Diphosphate + D-Fructose 6-phosphate <=> Orthophosphate + D-Fructose 1,6-bisphosphate (R00764, EC 2.7.1.90). Catalysed by ATP-dependent phosphofructokinase / diphosphate-dependent phosphofructokinase: FEK30_04855.
GTP <=> Guanosine 3'-diphosphate 5'-triphosphate. ATP + GTP <=> AMP + Guanosine 3'-diphosphate 5'-triphosphate (R00429, EC 2.7.6.5). Catalysed by GTP diphosphokinase / guanosine-3',5'-bis(diphosphate) 3'-diphosphatase: FEK30_03740.
Guanosine 3',5'-bis(diphosphate) <=> GDP. Guanosine 3',5'-bis(diphosphate) + H2O <=> GDP + Diphosphate (R00336, EC 3.1.7.2). Catalysed by GTP diphosphokinase / guanosine-3',5'-bis(diphosphate) 3'-diphosphatase: FEK30_03740.
GDP <=> GTP. GTP + Pyruvate <=> GDP + Phosphoenolpyruvate (R00430, EC 2.7.1.40). Catalysed by pyruvate kinase: pyk.
GTP <=> 3',5'-Cyclic GMP. GTP <=> 3',5'-Cyclic GMP + Diphosphate (R00434, EC 4.6.1.1). Catalysed by adenylate cyclase: FEK30_13865.
Xanthosine 5'-phosphate <=> Xanthosine. Xanthosine 5'-phosphate + H2O <=> Xanthosine + Orthophosphate (R02719, EC 3.1.3.5). Catalysed by 5'/3'-nucleotidase: surE.
dGTP <=> dGMP. dGTP + H2O <=> dGMP + Diphosphate (R01855, EC 3.6.1.-). Catalysed by XTP/dITP diphosphohydrolase: rdgB (FEK30_07100).
Deoxyguanosine <=> dGMP. dGMP + H2O <=> Deoxyguanosine + Orthophosphate (R01968, EC 3.1.3.5). Catalysed by 5'/3'-nucleotidase: surE.
Tetrahydrofolate <=> 10-Formyltetrahydrofolate. 10-Formyltetrahydrofolate + H2O <=> Formate + Tetrahydrofolate (R00944, EC 3.5.1.10). Catalysed by formyltetrahydrofolate deformylase: purU (FEK30_09345).
Adenosine <=> Adenine. Adenosine + Orthophosphate <=> Adenine + alpha-D-Ribose 1-phosphate (R01561, EC 2.4.2.1). Catalysed by purine-nucleoside/S-methyl-5'-thioadenosine phosphorylase / adenosine deaminase: pgeF.
ATP <=> 3',5'-Cyclic AMP. ATP <=> 3',5'-Cyclic AMP + Diphosphate (R00089, EC 4.6.1.1). Catalysed by adenylate cyclase: FEK30_13865.
dATP <=> dADP. dATP + Pyruvate <=> dADP + Phosphoenolpyruvate (R01138, EC 2.7.1.40). Catalysed by pyruvate kinase: pyk.
dAMP <=> Deoxyadenosine. dAMP + H2O <=> Deoxyadenosine + Orthophosphate (R02088, EC 3.1.3.5). Catalysed by 5'/3'-nucleotidase: surE.
Phytyl diphosphate <=> Geranylgeranyl diphosphate. Geranylgeranyl diphosphate + 3 H+ + 3 NADPH <=> Phytyl diphosphate + 3 NADP+ (R02063, EC 1.3.1.83). Catalysed by geranylgeranyl diphosphate/geranylgeranyl-bacteriochlorophyllide a reductase: chlP (FEK30_01995).
Dimethylallyl diphosphate <=> tRNA containing 6-isopentenyladenosine. Dimethylallyl diphosphate + tRNA adenine <=> Diphosphate + tRNA containing 6-isopentenyladenosine (R01122, EC 2.5.1.75). Catalysed by tRNA dimethylallyltransferase: miaA (FEK30_10095).
D-Fructose <=> D-Fructose 6-phosphate. ATP + D-Fructose <=> ADP + D-Fructose 6-phosphate (R00760, EC 2.7.1.4). Catalysed by fructokinase: FEK30_08540.
D-Fructose 1-phosphate <=> Glycerone phosphate. D-Fructose 1-phosphate <=> Glycerone phosphate + D-Glyceraldehyde (R02568, EC 4.1.2.13). Catalysed by fructose-bisphosphate aldolase, class II: fba; fructose-bisphosphate aldolase, class I: FEK30_04070.
beta-D-Glucose <=> beta-D-Glucose 6-phosphate. ATP + beta-D-Glucose <=> ADP + beta-D-Glucose 6-phosphate (R01600, EC 2.7.1.2). Catalysed by glucokinase: FEK30_01755.
CMP <=> Cytidine. CMP + H2O <=> Cytidine + Orthophosphate (R00511, EC 3.1.3.5). Catalysed by 5'/3'-nucleotidase: surE.
dUDP <=> dUMP. ATP + dUMP <=> ADP + dUDP (R02098, EC 2.7.4.9). Catalysed by dTMP kinase: tmk.
Protoporphyrin <=> Magnesium protoporphyrin. ATP + Protoporphyrin + Magnesium cation + H2O <=> ADP + Orthophosphate + Magnesium protoporphyrin + 2 H+ (R03877, EC 6.6.1.1). Catalysed by magnesium chelatase subunit H: FEK30_09275, bchH (FEK30_09385); magnesium chelatase subunit D: bchD (FEK30_07075); magnesium chelatase subunit I: bchI (FEK30_15570).
Links NADPH + Magnesium protoporphyrin monomethyl ester and NADP+ + Divinylprotochlorophyllide. Magnesium protoporphyrin monomethyl ester + 3 NADPH + 3 H+ + 3 Oxygen <=> Divinylprotochlorophyllide + 3 NADP+ + 5 H2O (R10068, EC 1.14.13.81). Catalysed by magnesium-protoporphyrin IX monomethyl ester (oxidative) cyclase: acsF (FEK30_07640), acsF (FEK30_14270).
Chlorophyllide <=> Chlorophyll a. Chlorophyllide + Phytyl diphosphate <=> Chlorophyll a + Diphosphate (R06284, EC 2.5.1.62). Catalysed by chlorophyll/bacteriochlorophyll a synthase: chlG (FEK30_06830).
Heme <=> Heme O. Heme + H2O + trans,trans-Farnesyl diphosphate <=> Heme O + Diphosphate (R07411, EC 2.5.1.141). Catalysed by heme o synthase: FEK30_09905.
Hydroxyproline <=> L-1-Pyrroline-3-hydroxy-5-carboxylate. Hydroxyproline + NAD+ <=> L-1-Pyrroline-3-hydroxy-5-carboxylate + NADH + H+ (R03291, EC 1.5.1.2). Catalysed by pyrroline-5-carboxylate reductase: proC.
Hydroxyproline <=> L-1-Pyrroline-3-hydroxy-5-carboxylate. Hydroxyproline + NADP+ <=> L-1-Pyrroline-3-hydroxy-5-carboxylate + NADPH + H+ (R03293, EC 1.5.1.2). Catalysed by pyrroline-5-carboxylate reductase: proC.
UMP <=> Uridine. UMP + H2O <=> Uridine + Orthophosphate (R00963, EC 3.1.3.5). Catalysed by 5'/3'-nucleotidase: surE.
UMP <=> Uracil. UMP + Diphosphate <=> Uracil + 5-Phospho-alpha-D-ribose 1-diphosphate (R00966, EC 2.4.2.9). Catalysed by pyrimidine operon attenuation protein / uracil phosphoribosyltransferase: pyrR (FEK30_12815).
Thiamin diphosphate <=> Thiamin monophosphate. Thiamin diphosphate + H2O <=> Thiamin monophosphate + Orthophosphate (R00615, EC 3.6.1.-). Catalysed by ribosome biogenesis GTPase / thiamine phosphate phosphatase: rsgA.
UDP-N-acetylmuramoyl-L-alanyl-gamma-D-glutamyl-meso-2,6-diaminopimelate <=> UDP-N-acetylmuramoyl-L-alanyl-D-glutamyl-6-carboxy-L-lysyl-D-alanyl-D-alanine. ATP + UDP-N-acetylmuramoyl-L-alanyl-gamma-D-glutamyl-meso-2,6-diaminopimelate + D-Alanyl-D-alanine <=> ADP + Orthophosphate + UDP-N-acetylmuramoyl-L-alanyl-D-glutamyl-6-carboxy-L-lysyl-D-alanyl-D-alanine (R04617, EC 6.3.2.10). Catalysed by UDP-N-acetylmuramoyl-tripeptide--D-alanyl-D-alanine ligase: FEK30_03130.
Undecaprenyl-diphospho-N-acetylmuramoyl-L-alanyl-D-glutamyl-meso-2,6-diaminopimeloyl-D-alanyl-D-alanine <=> Undecaprenyl-diphospho-N-acetylmuramoyl-(N-acetylglucosamine)-L-alanyl-D-glutamyl-meso-2,6-diaminopimeloyl-D-alanyl-D-alanine. Undecaprenyl-diphospho-N-acetylmuramoyl-L-alanyl-D-glutamyl-meso-2,6-diaminopimeloyl-D-alanyl-D-alanine + UDP-N-acetyl-alpha-D-glucosamine <=> Undecaprenyl-diphospho-N-acetylmuramoyl-(N-acetylglucosamine)-L-alanyl-D-glutamyl-meso-2,6-diaminopimeloyl-D-alanyl-D-alanine + UDP (R05032, EC 2.4.1.227). Catalysed by UDP-N-acetylglucosamine--N-acetylmuramyl-(pentapeptide) pyrophosphoryl-undecaprenol N-acetylglucosamine transferase: murG (FEK30_02580).
3-Hydroxyanthranilate <=> Cinnavalininate. 2 3-Hydroxyanthranilate + 4 Oxygen <=> Cinnavalininate + 2 Superoxide + 2 Hydrogen peroxide + 2 H+ (R02670, EC 1.11.1.21). Catalysed by catalase-peroxidase: katG.
Nicotinate D-ribonucleotide <=> Nicotinate D-ribonucleoside. Nicotinate D-ribonucleotide + H2O <=> Nicotinate D-ribonucleoside + Orthophosphate (R03346, EC 3.1.3.5). Catalysed by 5'/3'-nucleotidase: surE.
dGDP <=> dGTP. dGTP + Pyruvate <=> dGDP + Phosphoenolpyruvate (R01858, EC 2.7.1.40). Catalysed by pyruvate kinase: pyk.
L-Alanine <=> Pyruvate. L-Alanine + NAD+ + H2O <=> Pyruvate + Ammonia + NADH + H+ (R00396, EC 1.4.1.1). Catalysed by alanine dehydrogenase: ald (FEK30_03535).
L-Alanine <=> D-Alanine (R00401, EC 5.1.1.1). Catalysed by alanine racemase: FEK30_02065.
O-Phospho-L-serine <=> L-Cysteine. O-Phospho-L-serine + Hydrogen sulfide <=> L-Cysteine + Orthophosphate (R07274, EC 2.5.1.47). Catalysed by cysteine synthase: cysK.
Thymidine <=> dTMP. dTMP + H2O <=> Thymidine + Orthophosphate (R01569, EC 3.1.3.5). Catalysed by 5'/3'-nucleotidase: surE.
7,8-Diaminononanoate <=> 8-Amino-7-(carboxyamino)nonanoate. 7,8-Diaminononanoate + CO2 <=> 8-Amino-7-(carboxyamino)nonanoate (R12933, EC 6.3.3.3). Catalysed by dethiobiotin synthetase: bioD.
Urea <=> HCO3-. Urea + 2 H2O <=> HCO3- + 2 Ammonia (R13420, EC 3.5.1.5). Catalysed by urease subunit alpha: ureC (FEK30_05040); urease subunit gamma: ureA (FEK30_10785).
Maltose <=> D-Glucose. Amylose + n D-Glucose <=> n Maltose (R05196, EC 2.4.1.25). Catalysed by 4-alpha-glucanotransferase: malQ.
S-Formylglutathione <=> Formate. S-Formylglutathione + H2O <=> Formate + Glutathione (R00527, EC 3.1.2.12). Catalysed by S-formylglutathione hydrolase: fghA (FEK30_08435).
Propanoate <=> Propanoyl-CoA. ATP + Propanoate + CoA <=> AMP + Diphosphate + Propanoyl-CoA (R00925, EC 6.2.1.1). Catalysed by acetyl-CoA synthetase: acs.
D-Tagatose 6-phosphate <=> D-Tagatose 1,6-bisphosphate. D-Tagatose 6-phosphate + ATP <=> D-Tagatose 1,6-bisphosphate + ADP (R03236, EC 2.7.1.11). Catalysed by ATP-dependent phosphofructokinase / diphosphate-dependent phosphofructokinase: FEK30_04855.
N1-(3-Aminopropyl)agmatine <=> Spermidine. N1-(3-Aminopropyl)agmatine + H2O <=> Spermidine + Urea (R10347, EC 3.5.3.24). Catalysed by N1-aminopropylagmatine ureohydrolase: speB (FEK30_08820).
L-Glutamate 5-semialdehyde <=> L-Glutamate. L-Glutamate 5-semialdehyde + NAD+ + H2O <=> L-Glutamate + NADH + H+ (R00245, EC 1.2.1.88). Catalysed by RHH-type transcriptional regulator, proline utilization regulon repressor / proline dehydrogenase / delta 1-pyrroline-5-carboxylate dehydrogenase: pruA.
3'-Phosphoadenylyl sulfate <=> Adenylyl sulfate. 3'-Phosphoadenylyl sulfate + H2O <=> Adenylyl sulfate + Orthophosphate (R00508, EC 3.1.3.7). Catalysed by 3'(2'), 5'-bisphosphate nucleotidase: FEK30_04190.
sn-Glycerol 3-phosphate <=> Glycerone phosphate. sn-Glycerol 3-phosphate + NAD+ <=> Glycerone phosphate + NADH + H+ (R00842, EC 1.1.1.94). Catalysed by glycerol-3-phosphate dehydrogenase (NAD(P)+): FEK30_03920.
sn-Glycerol 3-phosphate <=> Glycerone phosphate. sn-Glycerol 3-phosphate + NADP+ <=> Glycerone phosphate + NADPH + H+ (R00844, EC 1.1.1.94). Catalysed by glycerol-3-phosphate dehydrogenase (NAD(P)+): FEK30_03920.
sn-Glycerol 3-phosphate <=> Glycerol. ATP + Glycerol <=> ADP + sn-Glycerol 3-phosphate (R00847, EC 2.7.1.30). Catalysed by glycerol kinase: glpK (FEK30_03865).
sn-Glycerol 3-phosphate <=> 1-Acyl-sn-glycerol 3-phosphate. Acyl phosphate + sn-Glycerol 3-phosphate <=> 1-Acyl-sn-glycerol 3-phosphate + Orthophosphate (R12241, EC 2.3.1.275). Catalysed by acyl phosphate:glycerol-3-phosphate acyltransferase: plsY (FEK30_09325).
1,2-Diacyl-sn-glycerol <=> Phosphatidate. ATP + 1,2-Diacyl-sn-glycerol <=> ADP + Phosphatidate (R02240, EC 2.7.1.107). Catalysed by diacylglycerol kinase (ATP): FEK30_13155.
1,2-Diacyl-sn-glycerol <=> 3-D-Glucosyl-1,2-diacylglycerol. UDP-glucose + 1,2-Diacyl-sn-glycerol <=> UDP + 3-D-Glucosyl-1,2-diacylglycerol (R02689, EC 2.4.1.336). Catalysed by 1,2-diacylglycerol 3-beta-glucosyltransferase: FEK30_06765.
N-Acetyl-D-glucosamine 6-phosphate <=> D-Glucosamine 6-phosphate. N-Acetyl-D-glucosamine 6-phosphate + H2O <=> D-Glucosamine 6-phosphate + Acetate (R02059, EC 3.5.1.25). Catalysed by N-acetylglucosamine-6-phosphate deacetylase: nagA (FEK30_03790).
N-Acetyl-D-glucosamine 6-phosphate <=> N-Acetylmuramic acid 6-phosphate. (R)-Lactate + N-Acetyl-D-glucosamine 6-phosphate <=> N-Acetylmuramic acid 6-phosphate + H2O (R08555, EC 4.2.1.126). Catalysed by N-acetylmuramic acid 6-phosphate etherase: murQ (FEK30_11310).
CDP-diacylglycerol <=> Phosphatidylglycerophosphate. CDP-diacylglycerol + sn-Glycerol 3-phosphate <=> CMP + Phosphatidylglycerophosphate (R01801, EC 2.7.8.5). Catalysed by CDP-diacylglycerol---glycerol-3-phosphate 3-phosphatidyltransferase: pgsA (FEK30_08495).
D-Glucose 6-phosphate <=> D-Glucose. ATP + D-Glucose <=> ADP + D-Glucose 6-phosphate (R00299, EC 2.7.1.2). Catalysed by glucokinase: FEK30_01755.
D-Glucose 6-phosphate <=> D-Fructose 6-phosphate (R00771, EC 5.3.1.9). Catalysed by glucose-6-phosphate isomerase: FEK30_09560.
Cys-Gly <=> Glycine + L-Cysteine. Cys-Gly + H2O <=> L-Cysteine + Glycine (R00899, EC 3.4.11.1). Catalysed by leucyl aminopeptidase: FEK30_01890.
R-S-Cysteinylglycine <=> S-Substituted L-cysteine. R-S-Cysteinylglycine + H2O <=> S-Substituted L-cysteine + Glycine (R04951, EC 3.4.11.1). Catalysed by leucyl aminopeptidase: FEK30_01890.
Peptide <=> L-Proline. Peptide + H2O <=> L-Proline + Peptide (R00135, EC 3.4.11.5). Catalysed by proline iminopeptidase: pip (FEK30_08605).
L-Asparagine <=> L-Aspartate. L-Asparagine + H2O <=> L-Aspartate + Ammonia (R00485, EC 3.5.1.1). Catalysed by L-asparaginase: FEK30_08915; L-asparaginase / beta-aspartyl-peptidase: FEK30_08220.
ITP <=> IMP. ITP + H2O <=> IMP + Diphosphate (R00720, EC 3.6.1.66). Catalysed by XTP/dITP diphosphohydrolase: rdgB.
Acyl-[acyl-carrier protein] <=> trans-2,3-Dehydroacyl-[acyl-carrier protein]. Acyl-[acyl-carrier protein] + NADP+ <=> trans-2,3-Dehydroacyl-[acyl-carrier protein] + NADPH + H+ (R01404, EC 1.3.1.10). Catalysed by enoyl-[acyl-carrier protein] reductase I: fabI.
Deoxycytidine <=> dCMP. dCMP + H2O <=> Deoxycytidine + Orthophosphate (R01664, EC 3.1.3.5). Catalysed by 5'/3'-nucleotidase: surE.
(R)-S-Lactoylglutathione <=> (R)-Lactate. (R)-S-Lactoylglutathione + H2O <=> Glutathione + (R)-Lactate (R01736, EC 3.1.2.6). Catalysed by hydroxyacylglutathione hydrolase: gloB (FEK30_13765).
Nicotinamide-beta-riboside <=> Nicotinamide D-ribonucleotide. Nicotinamide D-ribonucleotide + H2O <=> Nicotinamide-beta-riboside + Orthophosphate (R02323, EC 3.1.3.5). Catalysed by 5'/3'-nucleotidase: surE.
Deoxyuridine <=> dUMP. dUMP + H2O <=> Deoxyuridine + Orthophosphate (R02102, EC 3.1.3.5). Catalysed by 5'/3'-nucleotidase: surE.
(R)-S-Lactoylglutathione <=> Methylglyoxal. (R)-S-Lactoylglutathione <=> Glutathione + Methylglyoxal (R02530, EC 4.4.1.5). Catalysed by lactoylglutathione lyase: gloA (FEK30_05750).
beta-D-Fructose 6-phosphate <=> alpha-D-Glucose 6-phosphate. alpha-D-Glucose 6-phosphate <=> beta-D-Fructose 6-phosphate (R02740, EC 5.3.1.9). Catalysed by glucose-6-phosphate isomerase: FEK30_09560.
2-Deoxy-D-ribose 5-phosphate <=> D-Glyceraldehyde 3-phosphate. 2-Deoxy-D-ribose 5-phosphate <=> D-Glyceraldehyde 3-phosphate + Acetaldehyde (R01066, EC 4.1.2.4). Catalysed by deoxyribose-phosphate aldolase: deoC (FEK30_07895).
3-Oxoacyl-[acyl-carrier protein] <=> (3R)-3-Hydroxyacyl-[acyl-carrier protein]. (3R)-3-Hydroxyacyl-[acyl-carrier protein] + NADP+ <=> 3-Oxoacyl-[acyl-carrier protein] + NADPH + H+ (R02767, EC 1.1.1.100). Catalysed by 3-oxoacyl-[acyl-carrier protein] reductase: fabG.
(3R)-3-Hydroxyacyl-[acyl-carrier protein] <=> trans-2,3-Dehydroacyl-[acyl-carrier protein]. (3R)-3-Hydroxyacyl-[acyl-carrier protein] <=> trans-2,3-Dehydroacyl-[acyl-carrier protein] + H2O (R10208, EC 4.2.1.59). Catalysed by 3-hydroxyacyl-[acyl-carrier-protein] dehydratase: fabZ.
UDP-N-acetylmuramoyl-L-alanyl-gamma-D-glutamyl-L-lysine <=> UDPMurNAc(oyl-L-Ala-D-gamma-Glu-L-Lys-D-Ala-D-Ala). ATP + UDP-N-acetylmuramoyl-L-alanyl-gamma-D-glutamyl-L-lysine + D-Alanyl-D-alanine <=> ADP + Orthophosphate + UDPMurNAc(oyl-L-Ala-D-gamma-Glu-L-Lys-D-Ala-D-Ala) (R04573, EC 6.3.2.10). Catalysed by UDP-N-acetylmuramoyl-tripeptide--D-alanyl-D-alanine ligase: FEK30_03130.
MurAc(oyl-L-Ala-D-gamma-Glu-L-Lys-D-Ala-D-Ala)-diphospho-undecaprenol <=> Undecaprenyl-diphospho-N-acetylmuramoyl-(N-acetylglucosamine)-L-alanyl-gamma-D-glutamyl-L-lysyl-D-alanyl-D-alanine. MurAc(oyl-L-Ala-D-gamma-Glu-L-Lys-D-Ala-D-Ala)-diphospho-undecaprenol + UDP-N-acetyl-alpha-D-glucosamine <=> Undecaprenyl-diphospho-N-acetylmuramoyl-(N-acetylglucosamine)-L-alanyl-gamma-D-glutamyl-L-lysyl-D-alanyl-D-alanine + UDP (R05662, EC 2.4.1.227). Catalysed by UDP-N-acetylglucosamine--N-acetylmuramyl-(pentapeptide) pyrophosphoryl-undecaprenol N-acetylglucosamine transferase: murG.
XTP <=> Xanthosine 5'-phosphate. XTP + H2O <=> Xanthosine 5'-phosphate + Diphosphate (R02720, EC 3.6.1.66). Catalysed by XTP/dITP diphosphohydrolase: rdgB.
3'-AMP <=> Adenosine. 3'-AMP + H2O <=> Adenosine + Orthophosphate (R01562, EC 3.1.3.6). Catalysed by 5'/3'-nucleotidase: surE.
3'-UMP <=> Uridine. 3'-UMP + H2O <=> Uridine + Orthophosphate (R01877, EC 3.1.3.6). Catalysed by 5'/3'-nucleotidase: surE.
Cyanate <=> Carbamate. Cyanate + H+ + HCO3- <=> CO2 + Carbamate (R03546, EC 4.2.1.104). Catalysed by cyanate lyase: cynS (FEK30_07300), cynS (FEK30_08405).
Carbamate <=> Carbamoyl phosphate. ATP + Carbamate <=> ADP + Carbamoyl phosphate (R01395, EC 6.3.5.5). Catalysed by carbamoyl-phosphate synthase large subunit: carB; carbamoyl-phosphate synthase small subunit: carA.
L-Selenocysteine <=> L-Alanine + Hydrogen selenide. L-Selenocysteine + Reduced acceptor <=> Hydrogen selenide + L-Alanine + Acceptor (R03599, EC 4.4.1.16). Catalysed by cysteine desulfurase / selenocysteine lyase: sufS (FEK30_13500).
Glutaminyl-tRNA <=> L-Glutamyl-tRNA(Gln). Glutaminyl-tRNA + L-Glutamate + Orthophosphate + ADP <=> L-Glutamyl-tRNA(Gln) + L-Glutamine + ATP + H2O (R03905, EC 6.3.5.7). Catalysed by aspartyl-tRNA(Asn)/glutamyl-tRNA(Gln) amidotransferase subunit A: gatA (FEK30_09240); aspartyl-tRNA(Asn)/glutamyl-tRNA(Gln) amidotransferase subunit B: gatB (FEK30_02315); aspartyl-tRNA(Asn)/glutamyl-tRNA(Gln) amidotransferase subunit C: gatC (FEK30_12120).
3'-CMP <=> Cytidine. 3'-CMP + H2O <=> Cytidine + Orthophosphate (R02370, EC 3.1.3.6). Catalysed by 5'/3'-nucleotidase: surE.
Selenohomocysteine <=> L-Selenomethionine. Selenohomocysteine + 5-Methyltetrahydropteroyltri-L-glutamate <=> L-Selenomethionine + Tetrahydropteroyltri-L-glutamate (R09365, EC 2.1.1.13, 2.1.1.14). Catalysed by 5-methyltetrahydrofolate--homocysteine methyltransferase: metH; 5-methyltetrahydropteroyltriglutamate--homocysteine methyltransferase: metE.
L-Selenomethionine <=> Selenomethionyl-tRNA(Met). ATP + L-Selenomethionine + tRNA(Met) <=> AMP + Diphosphate + Selenomethionyl-tRNA(Met) (R04773, EC 6.1.1.10). Catalysed by methionyl-tRNA synthetase: FEK30_03190.
Guanosine 3'-phosphate <=> Guanosine. Guanosine 3'-phosphate + H2O <=> Guanosine + Orthophosphate (R02148, EC 3.1.3.6). Catalysed by 5'/3'-nucleotidase: surE.
Chlorophyll b <=> Chlorophyllide b. Chlorophyllide b + Phytyl diphosphate <=> Chlorophyll b + Diphosphate (R09067, EC 2.5.1.62). Catalysed by chlorophyll/bacteriochlorophyll a synthase: chlG.
(S)-2-Aminobutanoate <=> 2-Oxobutanoate. (S)-2-Aminobutanoate + 2-Oxoglutarate <=> 2-Oxobutanoate + L-Glutamate (R10991, EC 2.6.1.42). Catalysed by branched-chain amino acid aminotransferase: FEK30_13760.
gamma-L-Glutamyl-L-2-aminobutyrate <=> Ophthalmate. ATP + gamma-L-Glutamyl-L-2-aminobutyrate + Glycine <=> ADP + Orthophosphate + Ophthalmate (R10994, EC 6.3.2.3). Catalysed by glutathione synthase: gshB.
Acyl-[acyl-carrier protein] <=> Acyl phosphate. Acyl-[acyl-carrier protein] + Orthophosphate <=> Acyl phosphate + Acyl-carrier protein (R12240, EC 2.3.1.274). Catalysed by phosphate acyltransferase: plsX (FEK30_06725).

[Other genes on the map]
apcB (FEK30_13975): allophycocyanin beta subunit [K02093]
FEK30_13970: photosystem I reaction center subunit XII [K02094]
apcB (FEK30_12445): phycobilisome core component [K02097]
FEK30_16010: F0F1 ATP synthase subunit B [K02109]
FEK30_07860: F0F1 ATP synthase subunit epsilon [K02114]
FEK30_15985: F0F1 ATP synthase subunit epsilon [K02114]
FEK30_16020: F0F1 ATP synthase subunit gamma [K02115]
ctaD (FEK30_07735): cytochrome c oxidase subunit I [K02274; EC 7.1.1.9]
ctaD (FEK30_09920): cytochrome c oxidase subunit I [K02274; EC 7.1.1.9]
FEK30_15280: C-phycocyanin subunit alpha [K02284]
FEK30_15285: photosystem I reaction center subunit XII [K02286]
FEK30_15300: HEAT repeat domain-containing protein [K02289; EC 4.4.1.32]
FEK30_08155: phycobilisome rod-core linker polypeptide CpcG [K02290]
FEK30_08300: cytochrome b6-f complex subunit IV [K02637]
petG (FEK30_05955): cytochrome b6-f complex subunit 5 [K02640]
petL (FEK30_05820): cytochrome b6-f complex subunit 6 [K02642]
psaK (FEK30_01565): photosystem I subunit X [K02698]
psbB (FEK30_13135): photosystem II CP47 chlorophyll apoprotein [K02704]
psbC (FEK30_12095): photosystem II CP43 chlorophyll apoprotein [K02705]
psbE (FEK30_05220): photosystem II cytochrome b559 subunit alpha [K02707]
psbH (FEK30_08140): photosystem II PsbH protein [K02709]
psbU (FEK30_05670): photosystem II PsbU protein [K02719]
psbV (FEK30_04605): photosystem II cytochrome c550 [K02720]
psbZ (FEK30_04720): photosystem II PsbZ protein [K02724]
petN (FEK30_07890): cytochrome b6-f complex subunit 8 [K03689]
FEK30_04735: PBP1A family penicillin-binding protein [K05366; EC 2.4.99.28, 3.4.16.4]
pbpC (FEK30_05760): penicillin-binding protein 1C [K05367; EC 2.4.99.28]
mrdA (FEK30_12330): penicillin-binding protein 2 [K05515; EC 3.4.16.4]
psb27 (FEK30_02300): photosystem II Psb27 protein [K08902]
FEK30_10470: photosystem II reaction center protein Psb28 [K08903]
psb28 (FEK30_10750): photosystem II Psb28-2 protein [K08904]

[Modules complete in this genome]
Lysine biosynthesis, DAP aminotransferase pathway, aspartate => lysine (M00527)
Valine/isoleucine biosynthesis, pyruvate => valine / 2-oxobutanoate => isoleucine (M00019)
Cysteine biosynthesis, serine => cysteine (M00021)
Tryptophan biosynthesis, chorismate => tryptophan (M00023)
Ornithine biosynthesis, glutamate => ornithine (M00028)
De novo purine biosynthesis, PRPP + glutamine => IMP (M00048)
Adenine ribonucleotide biosynthesis, IMP => ADP,ATP (M00049)
beta-Oxidation, acyl-CoA synthesis (M00086)
NAD(P)H:quinone oxidoreductase, chloroplasts and cyanobacteria (M00145)
Citrate cycle, first carbon oxidation, oxaloacetate => 2-oxoglutarate (M00010)
Glycolysis, core module involving three-carbon compounds (M00002)
Glycolysis (Embden-Meyerhof pathway), glucose => pyruvate (M00001)
Pentose phosphate pathway, non-oxidative phase, fructose-6P => ribose-5P (M00007)
Proline biosynthesis, glutamate => proline (M00015)
Coenzyme A biosynthesis, pantothenate => CoA (M00120)
Heme biosynthesis, plants and bacteria, glutamate => heme (M00121)
C5 isoprenoid biosynthesis, non-mevalonate pathway (M00096)
Cytochrome c oxidase, prokaryotes (M00155)
Glycine cleavage system (M00621)
Isoleucine biosynthesis, threonine => 2-oxobutanoate => isoleucine (M00570)
F-type ATPase, prokaryotes and chloroplasts (M00157)
Leucine biosynthesis, 2-oxoisovalerate => 2-oxoisocaproate (M00432)
Fatty acid biosynthesis, elongation (M00083)
Photosystem II (M00161)
Pyruvate oxidation, pyruvate => acetyl-CoA (M00307)
Glycogen biosynthesis, glucose-1P => glycogen/starch (M00854)
Lipoic acid biosynthesis, plants and bacteria, octanoyl-ACP => dihydrolipoyl-E2/H (M00881)
Proline degradation, proline => glutamate (M00970)
UDP-GlcNAc biosynthesis, prokaryotes, Fru-6P => UDP-GlcNAc (M00909)
Biotin biosynthesis, BioU pathway, pimeloyl-ACP/CoA => biotin (M00950)
UDP-MurNAc biosynthesis, Fru-6P => UDP-MurNAc (M00995)
PreQ1 biosynthesis, GTP => 7-Aminomethyl-7-deazaguanine (M00988)
Ornithine-ammonia cycle (M00978)
GDP-Man biosynthesis, Fru-6P => GDP-Man (M01000)
